AGORA2 Escherichia coli KTE188: Transport, periplasmatic (part 6 of 6)
Organism: Escherichia coli KTE188
1140 reactions.

- selenate [extracellular space] ⇌ selenate [periplasm]. selenate diffusion extracellular to periplasm, no gene assigned.
- D-serine [extracellular space] ⇌ D-serine [periplasm]. D-serine diffusion extracellular to periplasm, no gene assigned.
- H+ [periplasm] + D-serine [periplasm] ⇌ H+ [cytosol] + D-serine [cytosol]. d_Serine transport via proton symport, periplasmatic, no gene assigned.
- L-serine [extracellular space] ⇌ L-serine [periplasm]. L-serine diffusion extracellular to periplasm, no gene assigned.
- H+ [periplasm] + L-serine [periplasm] → H+ [cytosol] + L-serine [cytosol]. Major Facilitator (Mfs) Tcdb:2.A.18.8.1, periplasmatic, no gene assigned.
- L-serine [periplasm] ⇌ L-serine [cytosol]. Major Facilitator (Mfs) Tcdb:2.A.1.44.1, periplasmatic, no gene assigned.
- Nw 1689 Acyl Glucuronide [extracellular space] ⇌ Nw 1689 Acyl Glucuronide [periplasm]. Nw 1689 Acyl Glucuronide diffusion extracellular to periplasm, no gene assigned.
- H+ [periplasm] + Nw 1689 Acyl Glucuronide [periplasm] → H+ [cytosol] + Nw 1689 Acyl Glucuronide [cytosol]. Glucuronate transport in via proton symport Nw 1689 Acyl Glucuronide, periplasmatic, no gene assigned.
- Nw 1689 (N-Dealkylated Safinamide) [cytosol] → Nw 1689 (N-Dealkylated Safinamide) [periplasm]. beta-glucuronidase reaction product export Nw 1689 (N-Dealkylated Safinamide), periplasmatic, no gene assigned.
- Nw 1689 (N-Dealkylated Safinamide) [extracellular space] ⇌ Nw 1689 (N-Dealkylated Safinamide) [periplasm]. Nw 1689 (N-Dealkylated Safinamide) diffusion extracellular to periplasm, no gene assigned.
- Sulfathiazole Glucuronide [extracellular space] ⇌ Sulfathiazole Glucuronide [periplasm]. Sulfathiazole Glucuronide diffusion extracellular to periplasm, no gene assigned.
- H+ [periplasm] + Sulfathiazole Glucuronide [periplasm] → H+ [cytosol] + Sulfathiazole Glucuronide [cytosol]. Glucuronate transport in via proton symport Sulfathiazole Glucuronide, periplasmatic, no gene assigned.
- Sulfathiazole [cytosol] → Sulfathiazole [periplasm]. beta-glucuronidase reaction product export Sulfathiazole, periplasmatic, no gene assigned.
- Sulfathiazole [extracellular space] ⇌ Sulfathiazole [periplasm]. Sulfathiazole diffusion extracellular to periplasm, no gene assigned.
- Siroheme [extracellular space] ⇌ Siroheme [periplasm]. Siroheme diffusion extracellular to periplasm, no gene assigned.
- ATP [cytosol] + H2O [cytosol] + Siroheme [periplasm] → ADP [cytosol] + H+ [cytosol] + phosphate [cytosol] + Siroheme [cytosol]. Siroheme transport via ABC system, periplasmatic, no gene assigned.
- simvastatin-acyl-glucuronide [extracellular space] ⇌ simvastatin-acyl-glucuronide [periplasm]. simvastatin-acyl-glucuronide diffusion extracellular to periplasm, no gene assigned.
- H+ [periplasm] + simvastatin-acyl-glucuronide [periplasm] → H+ [cytosol] + simvastatin-acyl-glucuronide [cytosol]. Glucuronate transport in via proton symport simvastatin-acyl-glucuronide, periplasmatic, no gene assigned.
- 2-Sulfamoylacetylphenol Glucuronide [extracellular space] ⇌ 2-Sulfamoylacetylphenol Glucuronide [periplasm]. 2-Sulfamoylacetylphenol Glucuronide diffusion extracellular to periplasm, no gene assigned.
- H+ [periplasm] + 2-Sulfamoylacetylphenol Glucuronide [periplasm] → H+ [cytosol] + 2-Sulfamoylacetylphenol Glucuronide [cytosol]. Glucuronate transport in via proton symport 2-Sulfamoylacetylphenol Glucuronide, periplasmatic, no gene assigned.
- 2-Sulfamoylacetylphenol [cytosol] → 2-Sulfamoylacetylphenol [periplasm]. beta-glucuronidase reaction product export 2-Sulfamoylacetylphenol, periplasmatic, no gene assigned.
- 2-Sulfamoylacetylphenol [extracellular space] ⇌ 2-Sulfamoylacetylphenol [periplasm]. 2-Sulfamoylacetylphenol diffusion extracellular to periplasm, no gene assigned.
- simvastatin dihydroxy acid form [cytosol] → simvastatin dihydroxy acid form [periplasm]. beta-glucuronidase reaction product export simvastatin dihydroxy acid form, periplasmatic, no gene assigned.
- simvastatin dihydroxy acid form [extracellular space] ⇌ simvastatin dihydroxy acid form [periplasm]. simvastatin dihydroxy acid form diffusion extracellular to periplasm, no gene assigned.
- SN38 glucuronide [extracellular space] ⇌ SN38 glucuronide [periplasm]. SN38 glucuronide diffusion extracellular to periplasm, no gene assigned.
- H+ [periplasm] + SN38 glucuronide [periplasm] → H+ [cytosol] + SN38 glucuronide [cytosol]. Glucuronate transport in via proton symport SN38 glucuronide, periplasmatic, no gene assigned.
- SN-38 [cytosol] → SN-38 [periplasm]. beta-glucuronidase reaction product export SN-38 (active metabolite of irinotecan), periplasmatic, no gene assigned.
- SN-38 [extracellular space] ⇌ SN-38 [periplasm]. SN-38 diffusion extracellular to periplasm, no gene assigned.
- sulfate [extracellular space] ⇌ sulfate [periplasm]. sulfate diffusion extracellular to periplasm, no gene assigned.
- H+ [periplasm] + sulfate [periplasm] ⇌ H+ [cytosol] + sulfate [cytosol]. sulfate transport in via proton symport, periplasmatic, no gene assigned.
- ATP [cytosol] + H2O [cytosol] + sulfate [periplasm] → ADP [cytosol] + H+ [cytosol] + phosphate [cytosol] + sulfate [cytosol]. sulfate transport via ABC system, periplasmatic (EC 3.6.3.25), no gene assigned.
- Spermidine [extracellular space] ⇌ Spermidine [periplasm]. Spermidine diffusion extracellular to periplasm, no gene assigned.
- ATP [cytosol] + H2O [cytosol] + Spermidine [periplasm] → ADP [cytosol] + H+ [cytosol] + phosphate [cytosol] + Spermidine [cytosol]. spermidine transport via ABC system, periplasmatic (EC 3.6.3.31), no gene assigned.
- Sulfinpyrazone Glucuronide [extracellular space] ⇌ Sulfinpyrazone Glucuronide [periplasm]. Sulfinpyrazone Glucuronide diffusion extracellular to periplasm, no gene assigned.
- H+ [periplasm] + Sulfinpyrazone Glucuronide [periplasm] → H+ [cytosol] + Sulfinpyrazone Glucuronide [cytosol]. Glucuronate transport in via proton symport Sulfinpyrazone Glucuronide, periplasmatic, no gene assigned.
- Sulfinpyrazone Sulfone Glucuronide [extracellular space] ⇌ Sulfinpyrazone Sulfone Glucuronide [periplasm]. Sulfinpyrazone Sulfone Glucuronide diffusion extracellular to periplasm, no gene assigned.
- H+ [periplasm] + Sulfinpyrazone Sulfone Glucuronide [periplasm] → H+ [cytosol] + Sulfinpyrazone Sulfone Glucuronide [cytosol]. Glucuronate transport in via proton symport Sulfinpyrazone Sulfone Glucuronide, periplasmatic, no gene assigned.
- Sulfinpyrazone Sulfone [cytosol] → Sulfinpyrazone Sulfone [periplasm]. beta-glucuronidase reaction product export Sulfinpyrazone Sulfone, periplasmatic, no gene assigned.
- Sulfinpyrazone Sulfone [extracellular space] ⇌ Sulfinpyrazone Sulfone [periplasm]. Sulfinpyrazone Sulfone diffusion extracellular to periplasm, no gene assigned.
- Sulfinpyrazone [cytosol] → Sulfinpyrazone [periplasm]. beta-glucuronidase reaction product export Sulfinpyrazone, periplasmatic, no gene assigned.
- Sulfinpyrazone [extracellular space] ⇌ Sulfinpyrazone [periplasm]. Sulfinpyrazone diffusion extracellular to periplasm, no gene assigned.
- Sitagliptin M3 (Ether Glucuronide Conjugate Of A Hydroxylated Derivative) [extracellular space] ⇌ Sitagliptin M3 (Ether Glucuronide Conjugate Of A Hydroxylated Derivative) [periplasm]. Sitagliptin M3 (Ether Glucuronide Conjugate Of A Hydroxylated Derivative) diffusion extracellular to periplasm, no gene assigned.
- H+ [periplasm] + Sitagliptin M3 (Ether Glucuronide Conjugate Of A Hydroxylated Derivative) [periplasm] → H+ [cytosol] + Sitagliptin M3 (Ether Glucuronide Conjugate Of A Hydroxylated Derivative) [cytosol]. Glucuronate transport in via proton symport Sitagliptin M3 (Ether Glucuronide Conjugate Of A Hydroxylated Derivative), periplasm... <Preview truncated at 128 characters>, no gene assigned.
- Sitagliptin M4 (N-Carbomyl Glucuronide Conjugate) [extracellular space] ⇌ Sitagliptin M4 (N-Carbomyl Glucuronide Conjugate) [periplasm]. Sitagliptin M4 (N-Carbomyl Glucuronide Conjugate) diffusion extracellular to periplasm, no gene assigned.
- H+ [periplasm] + Sitagliptin M4 (N-Carbomyl Glucuronide Conjugate) [periplasm] → H+ [cytosol] + Sitagliptin M4 (N-Carbomyl Glucuronide Conjugate) [cytosol]. Glucuronate transport in via proton symport Sitagliptin M4 (N-Carbomyl Glucuronide Conjugate), periplasmatic, no gene assigned.
- Sitagliptin [cytosol] → Sitagliptin [periplasm]. beta-glucuronidase reaction product export Sitagliptin, periplasmatic, no gene assigned.
- Sitagliptin [extracellular space] ⇌ Sitagliptin [periplasm]. Sitagliptin diffusion extracellular to periplasm, no gene assigned.
- Stachyose [extracellular space] ⇌ Stachyose [periplasm]. Stachyose diffusion extracellular to periplasm, no gene assigned.
- ATP [cytosol] + H2O [cytosol] + Stachyose [periplasm] → ADP [cytosol] + H+ [cytosol] + phosphate [cytosol] + Stachyose [cytosol]. stachyose transport via ABC system (import), periplasmatic, no gene assigned.
- Sucrose [extracellular space] ⇌ Sucrose [periplasm]. Sucrose diffusion extracellular to periplasm, no gene assigned.
- Phosphoenolpyruvate [cytosol] + Sucrose [periplasm] → Pyruvate [cytosol] + Sucrose 6-phosphate [cytosol]. sucrose transport via PEP:Pyr PTS, periplasmatic, no gene assigned.
- sulfoacetate [extracellular space] ⇌ sulfoacetate [periplasm]. sulfoacetate diffusion extracellular to periplasm, no gene assigned.
- ATP [cytosol] + H2O [cytosol] + sulfoacetate [periplasm] → ADP [cytosol] + H+ [cytosol] + phosphate [cytosol] + sulfoacetate [cytosol]. sulfoacetate transport via ABC system, periplasmatic, no gene assigned.
- S-4-Hydroxywarfarin Glucuronate [extracellular space] ⇌ S-4-Hydroxywarfarin Glucuronate [periplasm]. S-4-Hydroxywarfarin Glucuronate diffusion extracellular to periplasm, no gene assigned.
- S-4-Hydroxywarfarin Glucuronate [periplasm] + H+ [periplasm] → S-4-Hydroxywarfarin Glucuronate [cytosol] + H+ [cytosol]. Glucuronate transport in via proton symport S-4-Hydroxywarfarin Glucuronate, periplasmatic, no gene assigned.
- S-4-Hydroxywarfarin [cytosol] → S-4-Hydroxywarfarin [periplasm]. beta-glucuronidase reaction product export S-4-Hydroxywarfarin, periplasmatic, no gene assigned.
- S-4-Hydroxywarfarin [extracellular space] ⇌ S-4-Hydroxywarfarin [periplasm]. S-4-Hydroxywarfarin diffusion extracellular to periplasm, no gene assigned.
- S-6-Hydroxywarfarin Glucuronate [extracellular space] ⇌ S-6-Hydroxywarfarin Glucuronate [periplasm]. S-6-Hydroxywarfarin Glucuronate diffusion extracellular to periplasm, no gene assigned.
- S-6-Hydroxywarfarin Glucuronate [periplasm] + H+ [periplasm] → S-6-Hydroxywarfarin Glucuronate [cytosol] + H+ [cytosol]. Glucuronate transport in via proton symport S-6-Hydroxywarfarin Glucuronate, periplasmatic, no gene assigned.
- S-6-Hydroxywarfarin [cytosol] → S-6-Hydroxywarfarin [periplasm]. beta-glucuronidase reaction product export S-6-Hydroxywarfarin, periplasmatic, no gene assigned.
- S-6-Hydroxywarfarin [extracellular space] ⇌ S-6-Hydroxywarfarin [periplasm]. S-6-Hydroxywarfarin diffusion extracellular to periplasm, no gene assigned.
- D-Tagaturonate [extracellular space] ⇌ D-Tagaturonate [periplasm]. D-Tagaturonate diffusion extracellular to periplasm, no gene assigned.
- ATP [cytosol] + H2O [cytosol] + D-Tagaturonate [periplasm] → ADP [cytosol] + H+ [cytosol] + phosphate [cytosol] + D-Tagaturonate [cytosol]. D-Tagaturonate transport via ABC system, periplasmatic, no gene assigned.
- N-(2-Methyl-3-Chlorophenyl)-Anthranilic Acid [extracellular space] ⇌ N-(2-Methyl-3-Chlorophenyl)-Anthranilic Acid [periplasm]. N-(2-Methyl-3-Chlorophenyl)-Anthranilic Acid diffusion extracellular to periplasm, no gene assigned.
- H+ [periplasm] + N-(2-Methyl-3-Chlorophenyl)-Anthranilic Acid [periplasm] → H+ [cytosol] + N-(2-Methyl-3-Chlorophenyl)-Anthranilic Acid [cytosol]. Glucuronate transport in via proton symport N-(2-Methyl-3-Chlorophenyl)-Anthranilic Acid, periplasmatic, no gene assigned.
- Taurine [extracellular space] ⇌ Taurine [periplasm]. Taurine diffusion extracellular to periplasm, no gene assigned.
- ATP [cytosol] + H2O [cytosol] + Taurine [periplasm] → ADP [cytosol] + H+ [cytosol] + phosphate [cytosol] + Taurine [cytosol]. taurine transport via ABC system, periplasmatic (EC 3.6.3.36), no gene assigned.
- taurocholate [extracellular space] ⇌ taurocholate [periplasm]. Taurocholate diffusion extracellular to periplasm, no gene assigned.
- taurochenodeoxycholate [extracellular space] ⇌ taurochenodeoxycholate [periplasm]. taurochenodeoxycholate diffusion extracellular to periplasm, no gene assigned.
- Taurodeoxycholic acid [extracellular space] ⇌ Taurodeoxycholic acid [periplasm]. Taurodeoxycholic acid diffusion extracellular to periplasm, no gene assigned.
- Troglitazone Glucuronide [extracellular space] ⇌ Troglitazone Glucuronide [periplasm]. Troglitazone Glucuronide diffusion extracellular to periplasm, no gene assigned.
- H+ [periplasm] + Troglitazone Glucuronide [periplasm] → H+ [cytosol] + Troglitazone Glucuronide [cytosol]. Glucuronate transport in via proton symport Troglitazone Glucuronide, periplasmatic, no gene assigned.
- Troglitazone [cytosol] → Troglitazone [periplasm]. beta-glucuronidase reaction product export Troglitazone, periplasmatic, no gene assigned.
- Troglitazone [extracellular space] ⇌ Troglitazone [periplasm]. Troglitazone diffusion extracellular to periplasm, no gene assigned.
- 5,6,7,8-Tetrahydrofolate [cytosol] → 5,6,7,8-Tetrahydrofolate [periplasm]. Tetrahydrofolate secretion, periplasmatic, no gene assigned.
- 5,6,7,8-Tetrahydrofolate [extracellular space] ⇌ 5,6,7,8-Tetrahydrofolate [periplasm]. 5,6,7,8-Tetrahydrofolate diffusion extracellular to periplasm, no gene assigned.
- Thiamin [extracellular space] ⇌ Thiamin [periplasm]. Thiamin diffusion extracellular to periplasm, no gene assigned.
- ATP [cytosol] + H2O [cytosol] + Thiamin [periplasm] → ADP [cytosol] + H+ [cytosol] + phosphate [cytosol] + Thiamin [cytosol]. thiamine transport via ABC system, periplasmatic, no gene assigned.
- H+ [cytosol] + Thiamin [periplasm] ⇌ H+ [periplasm] + Thiamin [cytosol]. Thiamine Transport in via Proton Antiport, periplasmatic, no gene assigned.
- L-threonine [extracellular space] ⇌ L-threonine [periplasm]. L-threonine diffusion extracellular to periplasm, no gene assigned.
- H+ [periplasm] + L-threonine [periplasm] ⇌ H+ [cytosol] + L-threonine [cytosol]. L-threonine reversible transport via proton symport, periplasmatic, no gene assigned.
- thiomethyl-sulphoxide-conjugate-acetaminophen [cytosol] → thiomethyl-sulphoxide-conjugate-acetaminophen [periplasm]. beta-glucuronidase reaction product export thiomethyl-sulphoxide-conjugate-acetaminophen, periplasmatic, no gene assigned.
- thiomethyl-sulphoxide-conjugate-acetaminophen [extracellular space] ⇌ thiomethyl-sulphoxide-conjugate-acetaminophen [periplasm]. thiomethyl-sulphoxide-conjugate-acetaminophen diffusion extracellular to periplasm, no gene assigned.
- Thymidine [extracellular space] ⇌ Thymidine [periplasm]. Thymidine diffusion extracellular to periplasm, no gene assigned.
- H+ [periplasm] + Thymidine [periplasm] ⇌ H+ [cytosol] + Thymidine [cytosol]. Thymidine Transport in via Proton Symport Reversible, periplasmatic, no gene assigned.
- Tolfenamic Acid 1A [cytosol] → Tolfenamic Acid 1A [periplasm]. beta-glucuronidase reaction product export Tolfenamic Acid 1A, periplasmatic, no gene assigned.
- Tolfenamic Acid 1A [extracellular space] ⇌ Tolfenamic Acid 1A [periplasm]. Tolfenamic Acid 1A diffusion extracellular to periplasm, no gene assigned.
- Tolfenamic Acid 1B [cytosol] → Tolfenamic Acid 1B [periplasm]. beta-glucuronidase reaction product export Tolfenamic Acid 1B, periplasmatic, no gene assigned.
- Tolfenamic Acid 1B [extracellular space] ⇌ Tolfenamic Acid 1B [periplasm]. Tolfenamic Acid 1B diffusion extracellular to periplasm, no gene assigned.
- Tolfenamic Acid 1X [cytosol] → Tolfenamic Acid 1X [periplasm]. beta-glucuronidase reaction product export Tolfenamic Acid 1X, periplasmatic, no gene assigned.
- Tolfenamic Acid 1X [extracellular space] ⇌ Tolfenamic Acid 1X [periplasm]. Tolfenamic Acid 1X diffusion extracellular to periplasm, no gene assigned.
- Tolfenamic Acid 2A [cytosol] → Tolfenamic Acid 2A [periplasm]. beta-glucuronidase reaction product export Tolfenamic Acid 2A, periplasmatic, no gene assigned.
- Tolfenamic Acid 2A [extracellular space] ⇌ Tolfenamic Acid 2A [periplasm]. Tolfenamic Acid 2A diffusion extracellular to periplasm, no gene assigned.
- Tolfenamic Acid 2 [cytosol] → Tolfenamic Acid 2 [periplasm]. beta-glucuronidase reaction product export Tolfenamic Acid 2, periplasmatic, no gene assigned.
- Tolfenamic Acid 2 [extracellular space] ⇌ Tolfenamic Acid 2 [periplasm]. Tolfenamic Acid 2 diffusion extracellular to periplasm, no gene assigned.
- Tolfenamic Acid 3 [cytosol] → Tolfenamic Acid 3 [periplasm]. beta-glucuronidase reaction product export Tolfenamic Acid 3, periplasmatic, no gene assigned.
- Tolfenamic Acid 3 [extracellular space] ⇌ Tolfenamic Acid 3 [periplasm]. Tolfenamic Acid 3 diffusion extracellular to periplasm, no gene assigned.
- Tolfenamic Acid 4 [cytosol] → Tolfenamic Acid 4 [periplasm]. beta-glucuronidase reaction product export Tolfenamic Acid 4, periplasmatic, no gene assigned.
- Tolfenamic Acid 4 [extracellular space] ⇌ Tolfenamic Acid 4 [periplasm]. Tolfenamic Acid 4 diffusion extracellular to periplasm, no gene assigned.
- N-(2-Hydroxymethyl-3-Chlorophenyl)-Anthranilic Acid [extracellular space] ⇌ N-(2-Hydroxymethyl-3-Chlorophenyl)-Anthranilic Acid [periplasm]. N-(2-Hydroxymethyl-3-Chlorophenyl)-Anthranilic Acid  diffusion extracellular to periplasm, no gene assigned.
- H+ [periplasm] + N-(2-Hydroxymethyl-3-Chlorophenyl)-Anthranilic Acid [periplasm] → H+ [cytosol] + N-(2-Hydroxymethyl-3-Chlorophenyl)-Anthranilic Acid [cytosol]. Glucuronate transport in via proton symport N-(2-Hydroxymethyl-3-Chlorophenyl)-Anthranilic Acid, periplasmatic, no gene assigned.
- N-(2-Hydroxymethyl-3-Chloro-4-Hydroxyphenyl)-Anthranilic Acid [extracellular space] ⇌ N-(2-Hydroxymethyl-3-Chloro-4-Hydroxyphenyl)-Anthranilic Acid [periplasm]. N-(2-Hydroxymethyl-3-Chloro-4-Hydroxyphenyl)-Anthranilic Acid  diffusion extracellular to periplasm, no gene assigned.
- H+ [periplasm] + N-(2-Hydroxymethyl-3-Chloro-4-Hydroxyphenyl)-Anthranilic Acid [periplasm] → H+ [cytosol] + N-(2-Hydroxymethyl-3-Chloro-4-Hydroxyphenyl)-Anthranilic Acid [cytosol]. Glucuronate transport in via proton symport N-(2-Hydroxymethyl-3-Chloro-4-Hydroxyphenyl)-Anthranilic Acid, periplasmatic, no gene assigned.
- N-(2-Formyl-3-Chlorophenyl) Anthranilic Acid [extracellular space] ⇌ N-(2-Formyl-3-Chlorophenyl) Anthranilic Acid [periplasm]. N-(2-Formyl-3-Chlorophenyl) Anthranilic Acid  diffusion extracellular to periplasm, no gene assigned.
- H+ [periplasm] + N-(2-Formyl-3-Chlorophenyl) Anthranilic Acid [periplasm] → H+ [cytosol] + N-(2-Formyl-3-Chlorophenyl) Anthranilic Acid [cytosol]. Glucuronate transport in via proton symport N-(2-Formyl-3-Chlorophenyl) Anthranilic Acid, periplasmatic, no gene assigned.
- Tolfenamic Acid M4A [extracellular space] ⇌ Tolfenamic Acid M4A [periplasm]. Tolfenamic Acid M4A diffusion extracellular to periplasm, no gene assigned.
- H+ [periplasm] + Tolfenamic Acid M4A [periplasm] → H+ [cytosol] + Tolfenamic Acid M4A [cytosol]. Glucuronate transport in via proton symport Tolfenamic Acid M4A, periplasmatic, no gene assigned.
- N-(2-Methyl-3- Chloro-4-Hydroxyphenyl)-Anthranilic Acid [extracellular space] ⇌ N-(2-Methyl-3- Chloro-4-Hydroxyphenyl)-Anthranilic Acid [periplasm]. N-(2-Methyl-3- Chloro-4-Hydroxyphenyl)-Anthranilic Acid  diffusion extracellular to periplasm, no gene assigned.
- H+ [periplasm] + N-(2-Methyl-3- Chloro-4-Hydroxyphenyl)-Anthranilic Acid [periplasm] → H+ [cytosol] + N-(2-Methyl-3- Chloro-4-Hydroxyphenyl)-Anthranilic Acid [cytosol]. Glucuronate transport in via proton symport N-(2-Methyl-3- Chloro-4-Hydroxyphenyl)-Anthranilic Acid, periplasmatic, no gene assigned.
- Tolfenamic Acid M5A [extracellular space] ⇌ Tolfenamic Acid M5A [periplasm]. Tolfenamic Acid M5A diffusion extracellular to periplasm, no gene assigned.
- H+ [periplasm] + Tolfenamic Acid M5A [periplasm] → H+ [cytosol] + Tolfenamic Acid M5A [cytosol]. Glucuronate transport in via proton symport Tolfenamic Acid M5A, periplasmatic, no gene assigned.
- Tolfenamic Acid M5B [extracellular space] ⇌ Tolfenamic Acid M5B [periplasm]. Tolfenamic Acid M5B diffusion extracellular to periplasm, no gene assigned.
- H+ [periplasm] + Tolfenamic Acid M5B [periplasm] → H+ [cytosol] + Tolfenamic Acid M5B [cytosol]. Glucuronate transport in via proton symport Tolfenamic Acid M5B, periplasmatic, no gene assigned.
- N-(2-Methyl-3-Chloro-5-Hydroxyphenyl)-Anthranilic Acid [extracellular space] ⇌ N-(2-Methyl-3-Chloro-5-Hydroxyphenyl)-Anthranilic Acid [periplasm]. N-(2-Methyl-3-Chloro-5-Hydroxyphenyl)-Anthranilic Acid  diffusion extracellular to periplasm, no gene assigned.
- H+ [periplasm] + N-(2-Methyl-3-Chloro-5-Hydroxyphenyl)-Anthranilic Acid [periplasm] → H+ [cytosol] + N-(2-Methyl-3-Chloro-5-Hydroxyphenyl)-Anthranilic Acid [cytosol]. Glucuronate transport in via proton symport N-(2-Methyl-3-Chloro-5-Hydroxyphenyl)-Anthranilic Acid, periplasmatic, no gene assigned.
- N-(2-Methyl-3-Chloro-5-Hydroxyphenyl)-Anthranilic Acid [cytosol] → N-(2-Methyl-3-Chloro-5-Hydroxyphenyl)-Anthranilic Acid [periplasm]. beta-glucuronidase reaction product export N-(2-Methyl-3-Chloro-5-Hydroxyphenyl)-Anthranilic Acid, periplasmatic, no gene assigned.
- N-(2-Carboxy-3-Chlorophenyl)-Anthranilic Acid [extracellular space] ⇌ N-(2-Carboxy-3-Chlorophenyl)-Anthranilic Acid [periplasm]. N-(2-Carboxy-3-Chlorophenyl)-Anthranilic Acid  diffusion extracellular to periplasm, no gene assigned.
- H+ [periplasm] + N-(2-Carboxy-3-Chlorophenyl)-Anthranilic Acid [periplasm] → H+ [cytosol] + N-(2-Carboxy-3-Chlorophenyl)-Anthranilic Acid [cytosol]. Glucuronate transport in via proton symport N-(2-Carboxy-3-Chlorophenyl)-Anthranilic Acid, periplasmatic, no gene assigned.
- N-(2-Methyl-3-Chloro-4-Metoxyphenyl)-Anthranilic Acid [extracellular space] ⇌ N-(2-Methyl-3-Chloro-4-Metoxyphenyl)-Anthranilic Acid [periplasm]. N-(2-Methyl-3-Chloro-4-Metoxyphenyl)-Anthranilic Acid  diffusion extracellular to periplasm, no gene assigned.
- H+ [periplasm] + N-(2-Methyl-3-Chloro-4-Metoxyphenyl)-Anthranilic Acid [periplasm] → H+ [cytosol] + N-(2-Methyl-3-Chloro-4-Metoxyphenyl)-Anthranilic Acid [cytosol]. Glucuronate transport in via proton symport N-(2-Methyl-3-Chloro-4-Metoxyphenyl)-Anthranilic Acid, periplasmatic, no gene assigned.
- Tolfenamic Acid [cytosol] → Tolfenamic Acid [periplasm]. beta-glucuronidase reaction product export Tolfenamic Acid, periplasmatic, no gene assigned.
- Tolfenamic Acid [extracellular space] ⇌ Tolfenamic Acid [periplasm]. Tolfenamic Acid diffusion extracellular to periplasm, no gene assigned.
- Telmisartan Glucuronide [extracellular space] ⇌ Telmisartan Glucuronide [periplasm]. Telmisartan Glucuronide diffusion extracellular to periplasm, no gene assigned.
- H+ [periplasm] + Telmisartan Glucuronide [periplasm] → H+ [cytosol] + Telmisartan Glucuronide [cytosol]. Glucuronate transport in via proton symport Telmisartan Glucuronide, periplasmatic, no gene assigned.
- Telmisartan [cytosol] → Telmisartan [periplasm]. beta-glucuronidase reaction product export Telmisartan, periplasmatic, no gene assigned.
- Telmisartan [extracellular space] ⇌ Telmisartan [periplasm]. Telmisartan diffusion extracellular to periplasm, no gene assigned.
- thiomethyl-conjugate-acetaminophen [cytosol] → thiomethyl-conjugate-acetaminophen [periplasm]. beta-glucuronidase reaction product export thiomethyl-conjugate-acetaminophen, periplasmatic, no gene assigned.
- thiomethyl-conjugate-acetaminophen [extracellular space] ⇌ thiomethyl-conjugate-acetaminophen [periplasm]. thiomethyl-conjugate-acetaminophen diffusion extracellular to periplasm, no gene assigned.
- Trimethylamine N-oxide [extracellular space] ⇌ Trimethylamine N-oxide [periplasm]. Trimethylamine N-oxide diffusion extracellular to periplasm, no gene assigned.
- trimethylamine [extracellular space] ⇌ trimethylamine [periplasm]. trimethylamine diffusion extracellular to periplasm, no gene assigned.
- Tolcapone N-Acetyl Amino Glucuronide [extracellular space] ⇌ Tolcapone N-Acetyl Amino Glucuronide [periplasm]. Tolcapone N-Acetyl Amino Glucuronide diffusion extracellular to periplasm, no gene assigned.
- H+ [periplasm] + Tolcapone N-Acetyl Amino Glucuronide [periplasm] → H+ [cytosol] + Tolcapone N-Acetyl Amino Glucuronide [cytosol]. Glucuronate transport in via proton symport Tolcapone N-Acetyl Amino Glucuronide, periplasmatic, no gene assigned.
- Tolcapone N-Acetyl Amino Metabolite [cytosol] → Tolcapone N-Acetyl Amino Metabolite [periplasm]. beta-glucuronidase reaction product export Tolcapone N-Acetyl Amino Metabolite, periplasmatic, no gene assigned.
- Tolcapone N-Acetyl Amino Metabolite [extracellular space] ⇌ Tolcapone N-Acetyl Amino Metabolite [periplasm]. Tolcapone N-Acetyl Amino Metabolite diffusion extracellular to periplasm, no gene assigned.
- Tolcapone Amine Glucuronide [extracellular space] ⇌ Tolcapone Amine Glucuronide [periplasm]. Tolcapone Amine Glucuronide diffusion extracellular to periplasm, no gene assigned.
- H+ [periplasm] + Tolcapone Amine Glucuronide [periplasm] → H+ [cytosol] + Tolcapone Amine Glucuronide [cytosol]. Glucuronate transport in via proton symport Tolcapone Amine Glucuronide, periplasmatic, no gene assigned.
- Tolcapone Amine Derivative [cytosol] → Tolcapone Amine Derivative [periplasm]. beta-glucuronidase reaction product export Tolcapone Amine Derivative, periplasmatic, no gene assigned.
- Tolcapone Amine Derivative [extracellular space] ⇌ Tolcapone Amine Derivative [periplasm]. Tolcapone Amine Derivative diffusion extracellular to periplasm, no gene assigned.
- Tolcapone 3-Beta-D-Glucuronide [extracellular space] ⇌ Tolcapone 3-Beta-D-Glucuronide [periplasm]. Tolcapone 3-Beta-D-Glucuronide diffusion extracellular to periplasm, no gene assigned.
- H+ [periplasm] + Tolcapone 3-Beta-D-Glucuronide [periplasm] → H+ [cytosol] + Tolcapone 3-Beta-D-Glucuronide [cytosol]. Glucuronate transport in via proton symport Tolcapone 3-Beta-D-Glucuronide, periplasmatic, no gene assigned.
- Tolcapone [cytosol] → Tolcapone [periplasm]. beta-glucuronidase reaction product export Tolcapone?Ñ?è, periplasmatic, no gene assigned.
- Tolcapone [extracellular space] ⇌ Tolcapone [periplasm]. Tolcapone?Ñ?è diffusion extracellular to periplasm, no gene assigned.
- Tempol Hydroxylamine [cytosol] → Tempol Hydroxylamine [periplasm]. beta-glucuronidase reaction product export Tempol Hydroxylamine, periplasmatic, no gene assigned.
- Tempol Hydroxylamine [extracellular space] ⇌ Tempol Hydroxylamine [periplasm]. Tempol Hydroxylamine diffusion extracellular to periplasm, no gene assigned.
- Tempol 1-O-Glucuronide And 4-O-Glucoside [extracellular space] ⇌ Tempol 1-O-Glucuronide And 4-O-Glucoside [periplasm]. Tempol 1-O-Glucuronide And 4-O-Glucoside diffusion extracellular to periplasm, no gene assigned.
- H+ [periplasm] + Tempol 1-O-Glucuronide And 4-O-Glucoside [periplasm] → H+ [cytosol] + Tempol 1-O-Glucuronide And 4-O-Glucoside [cytosol]. Glucuronate transport in via proton symport Tempol 1-O-Glucuronide And 4-O-Glucoside, periplasmatic, no gene assigned.
- Tempol 4-O-Glucuronide [extracellular space] ⇌ Tempol 4-O-Glucuronide [periplasm]. Tempol 4-O-Glucuronide diffusion extracellular to periplasm, no gene assigned.
- H+ [periplasm] + Tempol 4-O-Glucuronide [periplasm] → H+ [cytosol] + Tempol 4-O-Glucuronide [cytosol]. Glucuronate transport in via proton symport Tempol 4-O-Glucuronide, periplasmatic, no gene assigned.
- Tempol 4-O-Glucoside [cytosol] → Tempol 4-O-Glucoside [periplasm]. beta-glucuronidase reaction product export Tempol 4-O-Glucoside, periplasmatic, no gene assigned.
- Tempol 4-O-Glucoside [extracellular space] ⇌ Tempol 4-O-Glucoside [periplasm]. Tempol 4-O-Glucoside diffusion extracellular to periplasm, no gene assigned.
- Trehalose [extracellular space] ⇌ Trehalose [periplasm]. Trehalose diffusion extracellular to periplasm, no gene assigned.
- Phosphoenolpyruvate [cytosol] + Trehalose [periplasm] → Pyruvate [cytosol] + alpha,alpha-Trehalose 6-phosphate [cytosol]. trehalose transport via PEP:Pyr PTS, periplasmatic (EC 2.7.1.69), no gene assigned.
- L-tryptophan [extracellular space] ⇌ L-tryptophan [periplasm]. L-tryptophan diffusion extracellular to periplasm, no gene assigned.
- H+ [periplasm] + L-tryptophan [periplasm] ⇌ H+ [cytosol] + L-tryptophan [cytosol]. L-tryptophan reversible transport via proton symport, periplasmatic, no gene assigned.
- thiomethyl-sulphoxide-acetaminophen-glucuronide [extracellular space] ⇌ thiomethyl-sulphoxide-acetaminophen-glucuronide [periplasm]. thiomethyl-sulphoxide-acetaminophen-glucuronide diffusion extracellular to periplasm, no gene assigned.
- H+ [periplasm] + thiomethyl-sulphoxide-acetaminophen-glucuronide [periplasm] → H+ [cytosol] + thiomethyl-sulphoxide-acetaminophen-glucuronide [cytosol]. Glucuronate transport in via proton symport thiomethyl-sulphoxide-acetaminophen-glucuronide, periplasmatic, no gene assigned.
- thiosulfate(2-) [extracellular space] ⇌ thiosulfate(2-) [periplasm]. thiosulfate(2-) diffusion extracellular to periplasm, no gene assigned.
- ATP [cytosol] + H2O [cytosol] + thiosulfate(2-) [periplasm] → ADP [cytosol] + H+ [cytosol] + phosphate [cytosol] + thiosulfate(2-) [cytosol]. thiosulfate transport via ABC system, periplasmatic (EC 3.6.3.25), no gene assigned.
- tetradecanoate (n-C14:0) [extracellular space] ⇌ tetradecanoate (n-C14:0) [periplasm]. tetradecanoate (n-C14:0) diffusion extracellular to periplasm, no gene assigned.
- H+ [periplasm] + tetradecanoate (n-C14:0) [periplasm] → H+ [cytosol] + tetradecanoate (n-C14:0) [cytosol]. Tetradecanoate transport via proton symport, periplasmatic, no gene assigned.
- L-tyrosine [extracellular space] ⇌ L-tyrosine [periplasm]. L-tyrosine diffusion extracellular to periplasm, no gene assigned.
- H+ [periplasm] + L-tyrosine [periplasm] ⇌ H+ [cytosol] + L-tyrosine [cytosol]. L-tyrosine reversible transport via proton symport, periplasmatic, no gene assigned.
- uracil [extracellular space] ⇌ uracil [periplasm]. uracil diffusion extracellular to periplasm, no gene assigned.
- H+ [periplasm] + uracil [periplasm] → H+ [cytosol] + uracil [cytosol]. uracil transport in via proton symport, periplasmatic, no gene assigned.
- Urea [extracellular space] ⇌ Urea [periplasm]. Urea diffusion extracellular to periplasm, no gene assigned.
- Urea [periplasm] ⇌ Urea [cytosol]. Urea Transport via Facilitate Diffusion, periplasmatic, no gene assigned.
- Uridine [extracellular space] ⇌ Uridine [periplasm]. Uridine diffusion extracellular to periplasm, no gene assigned.
- H+ [periplasm] + Uridine [periplasm] ⇌ H+ [cytosol] + Uridine [cytosol]. Uridine Transport in via Proton Symport Reversible, periplasmatic, no gene assigned.
- L-valine [extracellular space] ⇌ L-valine [periplasm]. L-valine diffusion extracellular to periplasm, no gene assigned.
- ATP [cytosol] + H2O [cytosol] + L-valine [periplasm] → ADP [cytosol] + H+ [cytosol] + phosphate [cytosol] + L-valine [cytosol]. L-valine transport via ABC system, periplasmatic, no gene assigned.
- H+ [periplasm] + L-valine [periplasm] ⇌ H+ [cytosol] + L-valine [cytosol]. L-valine reversible transport via proton symport, periplasmatic, no gene assigned.
- Xanthine [extracellular space] ⇌ Xanthine [periplasm]. Xanthine diffusion extracellular to periplasm, no gene assigned.
- H+ [periplasm] + Xanthine [periplasm] → H+ [cytosol] + Xanthine [cytosol]. xanthine transport in via proton symport, periplasmatic, no gene assigned.
- xanthosine [extracellular space] ⇌ xanthosine [periplasm]. xanthosine diffusion extracellular to periplasm, no gene assigned.
- H+ [periplasm] + xanthosine [periplasm] ⇌ H+ [cytosol] + xanthosine [cytosol]. Xanthosine transport via proton symport (periplasm), periplasmatic, no gene assigned.
- aldehydo-D-xylose [extracellular space] ⇌ aldehydo-D-xylose [periplasm]. aldehydo-D-xylose diffusion extracellular to periplasm, no gene assigned.
- ATP [cytosol] + H2O [cytosol] + aldehydo-D-xylose [periplasm] → ADP [cytosol] + H+ [cytosol] + phosphate [cytosol] + aldehydo-D-xylose [cytosol]. D-xylose transport via ABC system, periplasmatic, no gene assigned.
- aldehydo-D-xylose [periplasm] ⇌ aldehydo-D-xylose [cytosol]. D-Xylose Reversible Transport, periplasmatic, no gene assigned.
- Zinc [extracellular space] ⇌ Zinc [periplasm]. Zinc diffusion extracellular to periplasm, no gene assigned.
- ATP [cytosol] + H2O [cytosol] + Zinc [periplasm] → ADP [cytosol] + H+ [cytosol] + phosphate [cytosol] + Zinc [cytosol]. zinc transport via ABC system, periplasmatic (EC 3.6.3.5), no gene assigned.